One subsystem of AGORA2 Sarcina nov ERR1022468, a genome-scale metabolic model of Sarcina nov ERR1022468, version 2.01: 14 reactions and 1 gene.

- chorismate → 4-hydroxybenzoate + Pyruvate in the cytosol. Chorismate pyruvate lyase (EC 4.1.3.40), no gene assigned.
- 4-hydroxybenzoate + all-trans-Octaprenyl diphosphate → 3-Octaprenyl-4-hydroxybenzoate + Diphosphate in the cytosol. Hydroxybenzoate octaprenyltransferase (EC 2.5.1.39), no gene assigned.
- 3-Octaprenyl-4-hydroxybenzoate + H+ → 2-Octaprenylphenol + CO2 in the cytosol. Octaprenyl-hydroxybenzoate decarboxylase (EC 4.1.1.-), no gene assigned.
- 2-Octaprenylphenol + H+ + NADPH + O2 → 2-Octaprenyl-6-hydroxyphenol + H2O + NADP+ in the cytosol. R04987 (EC 1.14.13.-), encoded by ERR1022468.contigs.RAST.CDS.2853.
- 2-Octaprenyl-6-hydroxyphenol + S-Adenosyl-L-methionine → 2-Octaprenyl-6-methoxyphenol + S-Adenosyl-L-homocysteine + H+ in the cytosol. 2-octaprenyl-6-hydroxyphenol methylase (EC 2.1.1.222, 2.1.1.64), no gene assigned.
- 2-Octaprenyl-6-methoxyphenol + 2 ATP + 3 H2O + NAD+ → 2-Octaprenyl-6-methoxy-1,4-benzoquinol + 2 ADP + 3 H+ + NADH + 2 phosphate in the cytosol. 2-octaprenyl-6-methoxyphenol hydroxylase (anaerobic) (EC 1.14.13.-), no gene assigned.
- 2-Octaprenyl-6-methoxy-1,4-benzoquinol + S-Adenosyl-L-methionine → 2-Octaprenyl-3-methyl-6-methoxy- 1,4-benzoquinol + S-Adenosyl-L-homocysteine + H+ in the cytosol. 2-Octaprenyl-6-methoxy-benzoquinol methylase (EC 2.1.1.201), no gene assigned.
- 2-Octaprenyl-3-methyl-6-methoxy- 1,4-benzoquinol + 2 ATP + 3 H2O + NAD+ → 2-Octaprenyl-3-methyl-5-hydroxy-6-methoxy-1,4-benzoquinol + 2 ADP + 3 H+ + NADH + 2 phosphate in the cytosol. 2-Octaprenyl-3-methyl-6-methoxy-1,4-benzoquinol hydroxylase (anaerobic) (EC 1.14.13.-), no gene assigned.
- 2-Octaprenyl-3-methyl-5-hydroxy-6-methoxy-1,4-benzoquinol + S-Adenosyl-L-methionine → S-Adenosyl-L-homocysteine + H+ + Ubiquinol-8 in the cytosol. 3-Dimethylubiquinonol 3-methyltransferase (EC 2.1.1.64), no gene assigned.
- S-Adenosyl-L-homocysteine + H+ + Menaquinone 7 → 2-Demethylmenaquinone 7 + S-Adenosyl-L-methionine in the cytosol. S-adenosylmethione:2-demthylmenaquinone methyltransferase (menaquinone 7), reversed (EC 2.1.1.163), no gene assigned.
- 2-Demethylmenaquinone 7 + CO2 + NADH + Diphosphate → 1,4-Dihydroxy-2-naphthoate + all-trans-Heptaprenyl diphosphate + NAD+ in the cytosol. 1,4-dihydroxy-2-naphthoate polyprenyltransferase (EC 2.5.1.74), no gene assigned.
- 1,4-Dihydroxy-2-naphthoate + H+ + all-trans-Octaprenyl diphosphate → 2-Demethylmenaquinol 8 + CO2 + Diphosphate in the cytosol. 1,4-dihydroxy-2-naphthoate octaprenyltransferase (EC 2.5.1.74), no gene assigned.
- 2-Demethylmenaquinol 8 + S-Adenosyl-L-methionine → S-Adenosyl-L-homocysteine + H+ + Menaquinol 8 in the cytosol. S-adenosylmethione:2-demthylmenaquinole methyltransferase (menaquinone 8) (EC 2.1.1.163), no gene assigned.
- 2-Octaprenylphenol + 2 ATP + 3 H2O + NAD+ → 2-Octaprenyl-6-hydroxyphenol + 2 ADP + 3 H+ + NADH + 2 phosphate in the cytosol. 2-Octaprenylphenol hydroxylase (anaerobic), no gene assigned.

Subsystem: Ubiquinone and other terpenoid-quinone biosynthesis